Ascorbate Metabolism (SMP0387360, PW396154)

Organism: Escherichia coli 536
Category: Metabolite Pathway / Metabolic
Propagated by homology from SMP0000814

Description:
E. coli is able to utilize L-ascorbate (vitamin C) as the sole source of carbon under anaerobic and aerobic conditions. Ascorbic acid in the cytoplasm is processed through a spontaneous reaction with a hydrogen ion and hydrogen peroxide, producing water, dehydroascorbic acid and ascorbic acid. Dehydroascorbic acid reacts with water spontaneously producing an isomer, dehydroascorbate (bicyclic form). The compound then loses a hydrogen ion resulting in a 2,3-Diketo-L-gulonate which is then reduced through a NADH dependent 2,3 diketo-L-gulonate reductase, releasing a NAD and 3-Dehydro-L-gulonate. 3-Dehydro-L-gulonate is phosphorylated through an ATP mediated L-xylulose/3-keto-L-gulonate kinase resulting in an ADP, hydrogen ion and a 3-Keto-L-gulonate 6 phosphate. L-ascorbate can also be imported and converted to L-ascorbate-6-phosphate by the L-ascorbate PTS transporter. L-ascorbate-6-phosphate reacts with a probable L-ascorbate-6-phosphate lactonase ulaG, resulting in a 3-keto-L-gulonate 6-phosphate. The compound 3-keto-L-gulonate 6-phosphate can then be processed aerobically or anaerobically. Aerobic: 3-keto-L-gulonate 6-phosphate is decarboxylated by a 3-keto-L-gulonate-6-phosphate decarboxylase ulaD, releasing carbon dioxide and L-xylulose-5-phosphate, which is then changed into an isomer by L-ribulose-5-phosphate 3-epimerase ulaE, resulting in L-ribulose 5-phosphate. The product also changes into a different isomer through a L-ribulose-5-phosphate 4-epimerase ulaF resulting in Xylulose 5-phosphate, which is finally used as part of the pentose phosphate pathway. Anaerobic: 3-keto-L-gulonate 6-phosphate is decarboxylated by 3-keto-L-gulonate 6-phosphate decarboxylase sgbH, releasing carbon dioxide and L-xylulose-5-phosphate, which is changed into an isomer by predicted L-xylulose 5-phosphate 3-epimerase, resulting in L-ribulose 5-phosphate. The product again changes into a different isomer through a L-ribulose-5-phosphate 4-epimerase resulting in Xylulose 5-phosphate. Xylulose 5-phosphate then continues as part of the pentose phosphate pathway. Expression of the ula regulon is regulated by the L-ascorbate 6-phosphate-binding repressor UlaR and by cAMP-CRP. Under aerobic conditions, metabolism of L-ascorbate is hindered by the special reactivity and toxicity of this compound in the presence of oxygen.

References:
PMID 14996803, PMID 7610040, PMID 9278503, PMID 8041620, PMID 16738553, PMID 14718529